Urea cycle in Escherichia coli 95 1288
Subsystem of AGORA2 Escherichia coli 95 1288, a genome-scale metabolic model of Escherichia coli 95 1288, version 2.01. It holds 9 reactions and 19 genes.

1. N-acetylglutamate synthase (ACGS), EC 2.3.1.1
   Acetyl-CoA + L-glutamate -> N-acetyl-L-glutamate(2-) + Coenzyme A + proton  (cytosol)
   Genes: 1005407.3.3212_1.peg

2. Acetylornithine deacetylase, reversible (ACODAr), EC 3.5.1.14, 3.5.1.16
   N(2)-acetyl-L-ornithine + Water <-> Acetate + Ornithine  (cytosol)
   Genes: 1005407.3.1596.peg or 1005407.3.2033_10.peg or 1005407.3.3043.peg or 1005407.3.3701.peg

3. Glycine Amidinotransferase, Cytosolic (GLYAMDTRc), EC 2.1.4.1
   L-arginine + Glycine <-> guanidinoacetic acid + Ornithine  (cytosol)
   Genes: BE14_RS00620 or BE14_RS20080 or BE14_RS02975 or BE14_RS10225

4. ornithine carbamoyltransferase (OCBT), EC 2.1.3.3
   Carbamoyl phosphate + Ornithine <-> L-citrulline + proton + hydrogenphosphate  (cytosol)
   Genes: 1005407.3.4754_21.peg

5. Ornithine Decarboxylase (ORNDC), EC 4.1.1.17
   proton + Ornithine -> Carbon dioxide + Putrescine  (cytosol)
   Genes: (WP_001292415.1 or WP_000839815.1 or BE14_RS07865 or BE14_RS20755) or (WP_001120698.1 or BE14_RS08525)

6. Spermidine Synthase (SPMS), EC 2.5.1.16
   S-Adenosylmethioninamine + Putrescine -> 5-Methylthioadenosine + proton + Spermidine  (cytosol)
   Genes: BE14_RS23640

7. N-acetyl-g-glutamyl-phosphate reductase (AGPR), EC 1.2.1.38
   2-acetamido-5-oxopentanoate + Nicotinamide adenine dinucleotide phosphate + hydrogenphosphate <-> N-acetyl-L-gamma-glutamyl phosphate(3-) + proton + Nicotinamide adenine dinucleotide phosphate - reduced  (cytosol)
   Genes: 1005407.3.4410.peg

8. L-Glutamate 5-Semialdehyde Dehydratase (Spontaneous) (G5SADs)
   L-Glutamate 5-semialdehyde -> 1-Pyrroline-5-carboxylate + Water + proton  (cytosol)

9. L-Glutamine:Pyruvate Aminotransferase (r0156), EC 2.6.1.15
   L-glutamine + Pyruvate -> 2-oxoglutaramate + L-alanine  (cytosol)
   Genes: WP_000069223.1

Genes: 1005407.3.3212_1.peg, 1005407.3.1596.peg, 1005407.3.2033_10.peg, 1005407.3.3043.peg, 1005407.3.3701.peg, 1005407.3.4410.peg, BE14_RS00620, BE14_RS20080, BE14_RS02975, BE14_RS10225, 1005407.3.4754_21.peg, WP_001292415.1, WP_000839815.1, BE14_RS07865, BE14_RS20755, WP_001120698.1, BE14_RS08525, BE14_RS23640, WP_000069223.1